MD2 (SystemsBioinformatics/pub-data): Lipopolysaccharide/O-antigen Biosynthesis
Organism: an organism or community that the file does not name
3 reactions and 2 genes.

- UDP-N-acetyl-D-glucosamine + Undecaprenyl phosphate -> UMP + Undecaprenyl diphospho N-acetyl-glucosamine in the cytosol. UDP-N-acetylglucosamine:undecaprenylphosphate N-acetylglucosamine -1-phosphate transferase, encoded by BP3151. MetaNetX MNXR95251.
- 0.3128 GDP-L-fucose + 0.0865 KDO-lipid IV A (Synechococcus elongatus 7942) + 0.0558 Undecaprenyl-diphospho-N-acetylglucosamine-N-acetylmannosamine -> 0.3128 GDP + Inner core oligosaccharide lipid A (Synechococcus elongatus 7942) + 0.0558 Undecaprenyl diphosphate in the cytosol. Inner core lipid A biosynthesis, encoded by BP3602.
- 2.2481 GDP-D-mannose + 0.0999 UDPglucose + 0.2775 UDPgalactose -> 2.2481 GDP + 2.6255 H+ + O-antigen oligosaccharide (Synechococcus elongatus 7942) + 0.3774 UDP in the cytosol. O-antigen synthesis (Synechococcus elongatus 7942), encoded by BP3151.